adenosylcobinamide-GDP biosynthesis from cobyrinate a,c-diamide in an organism or community that the file does not name
Subsystem of MJR8396C (wtscott31/megasphaera-mjr8396c-gem), a genome-scale metabolic model of an organism or community that the file does not name. It holds 3 reactions and 2 genes.

1. adenosylcobyric acid synthase (glutamine-hydrolysing) (rxn03540_c0), EC 6.3.5.10
   4 H2O + 4 ATP + 4 L-Glutamine + Adenosyl cobyrinate diamide => 4 Phosphate + 4 H+ + 4 ADP + 4 L-Glutamate + Adenosylcobyric acid  (cytosol)
   Genes: KQ958176_1_65

2. adenosylcobyric acid:(R)-1-aminopropan-2-yl phosphate ligase (rxn04384_c0), EC 6.3.1.10
   ATP + Adenosylcobyric acid + (R)-1-Aminopropan-2-yl phosphate => Phosphate + H+ + ADP + Adenosyl cobinamide phosphate  (cytosol)
   Genes: KQ958176_1_66
   KEGG R06529; MetaNetX MNXR95439

3. adenosylcobyric acid:(R)-1-aminopropan-2-ol ligase (ADP-forming) (rxn05054_c0), EC 6.3.1.10
   ATP + 1-Aminopropan-2-ol + Adenosylcobyric acid => Phosphate + H+ + ADP + Adenosyl cobinamide  (cytosol)
   Genes: KQ958176_1_66
   KEGG R07302; MetaNetX MNXR95438

Genes: KQ958176_1_65, KQ958176_1_66